ccme_p (ZOROLOLO/Chroococcidiopsis_GEM): kojibiose degradation
Organism: an organism or community that the file does not name
4 reactions and 2 genes.

1. 2-alpha-D-glucosyl-D-glucose:phosphate beta-D-glucosyltransferase (rxn05025_c0), EC 2.4.1.230
   Phosphate + 2-alpha-D-Glucosyl-D-glucose → D-Glucose + beta-D-Glucose 1-phosphate  (cytosol)
   Genes: NZ_CP083761_1_2505 or NZ_CP083761_1_5176
   KEGG R07264; MetaNetX MNXR110947

2. beta-D-Glucose 1-phosphate 1,6-phosphomutase (rxn01967_c0), EC 5.4.2.6
   beta-D-Glucose 1-phosphate ⇌ beta-D-Glucose 6-phosphate  (cytosol)
   KEGG R02728; MetaNetX MNXR102549

3. 2-alpha-D-glucosyl-D-glucose:phosphate beta-D-glucosyltransferase (rxn15664_c0), EC 2.4.1.230
   Phosphate + 2-alpha-D-Glucosyl-D-glucose → beta-D-Glucose + beta-D-Glucose 1-phosphate  (cytosol)
   Genes: NZ_CP083761_1_2505 or NZ_CP083761_1_5176

4. 2-alpha-D-glucosyl-D-glucose:phosphate beta-D-glucosyltransferase (rxn15665_c0), EC 2.4.1.230
   Phosphate + 2-alpha-D-Glucosyl-D-glucose → beta-D-Glucose 1-phosphate + ALPHA-D-GLUCOSE  (cytosol)
   Genes: NZ_CP083761_1_2505 or NZ_CP083761_1_5176

Genes: NZ_CP083761_1_2505, NZ_CP083761_1_5176